# Biosynthesis of cofactors - Kaistella antarctica
KEGG pathway cant01240
Organism: Kaistella antarctica (Prokaryotes > Bacteria > Bacteroidota > Kaistella)
Derived from the reference map by orthology, which does not show that the pathway is active here.
Only part of this genome's gene assignments is listed here.
Class: Pathway map

[Pyrimidine ribonucleotide biosynthesis, UMP => UDP/UTP,CDP/CTP (module M00052, complete in this genome)]
1. UMP <=> UDP. ATP + UMP <=> ADP + UDP (R00158, EC 2.7.4.22). Catalysed by uridylate kinase: pyrH (NCTC13489_00704).
2. UDP <=> UTP. ATP + UDP <=> ADP + UTP (R00156, EC 2.7.4.6). Catalysed by nucleoside-diphosphate kinase: ndk (NCTC13489_00793).
3. UTP => CTP. ATP + UTP + Ammonia <=> ADP + Orthophosphate + CTP (R00571, EC 6.3.4.2). Catalysed by CTP synthase: pyrG (NCTC13489_02474). Alternatively: ATP + UTP + L-Glutamine + H2O <=> ADP + Orthophosphate + CTP + L-Glutamate (R00573, EC 6.3.4.2). Catalysed by CTP synthase: pyrG.
4. CTP <=> CDP. ATP + CDP <=> ADP + CTP (R00570, EC 2.7.4.6). Catalysed by nucleoside-diphosphate kinase: ndk.

[NAD biosynthesis, aspartate => quinolinate => NAD (module M00115, complete in this genome)]
1. L-Aspartate => Iminoaspartate. L-Aspartate + Oxygen <=> Iminoaspartate + Hydrogen peroxide (R00481, EC 1.4.3.16). Catalysed by L-aspartate oxidase: nadB (NCTC13489_01919).
2. Iminoaspartate => Quinolinate. Quinolinate + 2 H2O + Orthophosphate <=> Iminoaspartate + Glycerone phosphate (R04292, EC 2.5.1.72). Catalysed by quinolinate synthase: nadA (NCTC13489_01608).
3. Quinolinate => Nicotinate D-ribonucleotide. Nicotinate D-ribonucleotide + Diphosphate + CO2 <=> Quinolinate + 5-Phospho-alpha-D-ribose 1-diphosphate (R03348, EC 2.4.2.19). Catalysed by nicotinate-nucleotide pyrophosphorylase (carboxylating): nadC (NCTC13489_01922).
4. Nicotinate D-ribonucleotide => Deamino-NAD+. ATP + Nicotinate D-ribonucleotide <=> Diphosphate + Deamino-NAD+ (R03005, EC 2.7.7.18). Catalysed by nicotinate-nucleotide adenylyltransferase: nadD (NCTC13489_01797).
5. Deamino-NAD+ => NAD+. ATP + Deamino-NAD+ + Ammonia <=> AMP + Diphosphate + NAD+ (R00189, EC 6.3.1.5). Catalysed by NAD+ synthase: nadE (NCTC13489_02885).

[Coenzyme A biosynthesis, pantothenate => CoA (module M00120, complete in this genome)]
1. Pantothenate => D-4'-Phosphopantothenate. ATP + Pantothenate <=> ADP + D-4'-Phosphopantothenate (R03018, EC 2.7.1.33). Catalysed by type III pantothenate kinase: coaX (NCTC13489_02127).
2. D-4'-Phosphopantothenate => (R)-4'-Phosphopantothenoyl-L-cysteine. CTP + D-4'-Phosphopantothenate + L-Cysteine <=> CMP + Diphosphate + (R)-4'-Phosphopantothenoyl-L-cysteine (R04231, EC 6.3.2.5). Catalysed by phosphopantothenoylcysteine decarboxylase / phosphopantothenate---cysteine ligase: coaBC (NCTC13489_02294).
3. (R)-4'-Phosphopantothenoyl-L-cysteine => Pantetheine 4'-phosphate. (R)-4'-Phosphopantothenoyl-L-cysteine <=> Pantetheine 4'-phosphate + CO2 (R03269, EC 4.1.1.36). Catalysed by phosphopantothenoylcysteine decarboxylase / phosphopantothenate---cysteine ligase: coaBC.
4. Pantetheine 4'-phosphate => Dephospho-CoA. ATP + Pantetheine 4'-phosphate <=> Diphosphate + Dephospho-CoA (R03035, EC 2.7.7.3). Catalysed by pantetheine-phosphate adenylyltransferase: coaD (NCTC13489_02644).
5. Dephospho-CoA => CoA. ATP + Dephospho-CoA <=> ADP + CoA (R00130, EC 2.7.1.24). Catalysed by dephospho-CoA kinase: coaE (NCTC13489_02633).

[Adenine ribonucleotide biosynthesis, IMP => ADP,ATP (module M00049, complete in this genome)]
1. IMP => N6-(1,2-Dicarboxyethyl)-AMP. GTP + IMP + L-Aspartate <=> GDP + Orthophosphate + N6-(1,2-Dicarboxyethyl)-AMP (R01135, EC 6.3.4.4). Catalysed by adenylosuccinate synthase: purA (NCTC13489_00215).
2. N6-(1,2-Dicarboxyethyl)-AMP => AMP. N6-(1,2-Dicarboxyethyl)-AMP <=> Fumarate + AMP (R01083, EC 4.3.2.2). Catalysed by adenylosuccinate lyase: purB (NCTC13489_00253).
3. AMP => ADP. ATP + AMP <=> 2 ADP (R00127, EC 2.7.4.3). Catalysed by adenylate kinase: adk (NCTC13489_00213).
4. ADP => ATP. ATP + NDP <=> ADP + Nucleoside triphosphate (R00331, EC 2.7.4.6). Catalysed by nucleoside-diphosphate kinase: ndk.

[C1-unit interconversion, prokaryotes (module M00140, complete in this genome)]
1. Tetrahydrofolate => 5,10-Methylenetetrahydrofolate. 5,10-Methylenetetrahydrofolate + Glycine + H2O <=> Tetrahydrofolate + L-Serine (R00945, EC 2.1.2.1). Catalysed by glycine hydroxymethyltransferase: glyA2 (NCTC13489_01595).
2. 5,10-Methylenetetrahydrofolate <=> 5,10-Methenyltetrahydrofolate. 5,10-Methylenetetrahydrofolate + NADP+ <=> 5,10-Methenyltetrahydrofolate + NADPH (R01220, EC 1.5.1.5). Catalysed by methylenetetrahydrofolate dehydrogenase (NADP+) / methenyltetrahydrofolate cyclohydrolase: folD (NCTC13489_02347).
3. 5,10-Methenyltetrahydrofolate <=> 10-Formyltetrahydrofolate. 5,10-Methenyltetrahydrofolate + H2O <=> 10-Formyltetrahydrofolate + H+ (R01655, EC 3.5.4.9). Catalysed by methylenetetrahydrofolate dehydrogenase (NADP+) / methenyltetrahydrofolate cyclohydrolase: folD.
4. 10-Formyltetrahydrofolate => Tetrahydrofolate. Tetrahydrofolate + Formate + ATP <=> ADP + Orthophosphate + 10-Formyltetrahydrofolate (R00943, EC 6.3.4.3). Catalysed by formate--tetrahydrofolate ligase: fhs (NCTC13489_00083).

[Lipoic acid biosynthesis, plants and bacteria, octanoyl-ACP => dihydrolipoyl-E2/H (module M00881, complete in this genome)]
1. Octanoyl-[acp] => [Lipoyl-carrier protein E2]-N6-octanoyl-L-lysine. Octanoyl-[acp] + Lipoyl-carrier protein E2 <=> [Lipoyl-carrier protein E2]-N6-octanoyl-L-lysine + Acyl-carrier protein (R12427, EC 2.3.1.181). Catalysed by lipoyl(octanoyl) transferase: lipB (NCTC13489_00899).
2. [Lipoyl-carrier protein E2]-N6-octanoyl-L-lysine => Enzyme N6-(dihydrolipoyl)lysine. [Lipoyl-carrier protein E2]-N6-octanoyl-L-lysine + [Fe-S] cluster scaffold protein carrying a [4Fe-4S]2+ cluster + 2 S-Adenosyl-L-methionine + 2 Reduced [2Fe-2S] ferredoxin + 8 H+ <=> Enzyme N6-(dihydrolipoyl)lysine + [Fe-S] cluster scaffold protein + 2 Hydrogen sulfide + 4 Fe2+ + 2 L-Methionine + 2 5'-Deoxyadenosine + 2 Oxidized [2Fe-2S] ferredoxin (R12423, EC 2.8.1.8). Catalysed by lipoyl synthase: lipA (NCTC13489_01458).
3. From the substrate of step 1: Octanoyl-[acp] => [Glycine cleavage system H]-N6-octanoyl-L-lysine. Octanoyl-[acp] + Glycine cleavage system H <=> [Glycine cleavage system H]-N6-octanoyl-L-lysine + Acyl-carrier protein (R12428, EC 2.3.1.181). Catalysed by lipoyl(octanoyl) transferase: lipB.
4. [Glycine cleavage system H]-N6-octanoyl-L-lysine => Dihydrolipoylprotein. [Glycine cleavage system H]-N6-octanoyl-L-lysine + [Fe-S] cluster scaffold protein carrying a [4Fe-4S]2+ cluster + 2 S-Adenosyl-L-methionine + 2 Reduced [2Fe-2S] ferredoxin + 8 H+ <=> Dihydrolipoylprotein + [Fe-S] cluster scaffold protein + 2 Hydrogen sulfide + 4 Fe2+ + 2 L-Methionine + 2 5'-Deoxyadenosine + 2 Oxidized [2Fe-2S] ferredoxin (R12424, EC 2.8.1.8). Catalysed by lipoyl synthase: lipA.

[Riboflavin biosynthesis, plants and bacteria, GTP => riboflavin/FMN/FAD (module M00125, partly present)]
1. GTP => 2,5-Diamino-6-(5-phospho-D-ribosylamino)pyrimidin-4(3H)-one. GTP + 4 H2O <=> Formate + 2,5-Diamino-6-(5-phospho-D-ribosylamino)pyrimidin-4(3H)-one + 2 Orthophosphate (R00425, EC 3.5.4.25). Catalysed by GTP cyclohydrolase II: ribA (NCTC13489_02441); 3,4-dihydroxy 2-butanone 4-phosphate synthase / GTP cyclohydrolase II: ribBA (NCTC13489_01621).
2. 2,5-Diamino-6-(5-phospho-D-ribosylamino)pyrimidin-4(3H)-one => 5-Amino-6-(5'-phosphoribosylamino)uracil. 2,5-Diamino-6-(5-phospho-D-ribosylamino)pyrimidin-4(3H)-one + H2O <=> 5-Amino-6-(5'-phosphoribosylamino)uracil + Ammonia (R03459, EC 3.5.4.26). Catalysed by diaminohydroxyphosphoribosylaminopyrimidine deaminase / 5-amino-6-(5-phosphoribosylamino)uracil reductase: ribD (NCTC13489_01086).
3. 5-Amino-6-(5'-phosphoribosylamino)uracil => 5-Amino-6-(5'-phospho-D-ribitylamino)uracil. 5-Amino-6-(5'-phospho-D-ribitylamino)uracil + NADP+ <=> 5-Amino-6-(5'-phosphoribosylamino)uracil + NADPH + H+ (R03458, EC 1.1.1.193). Catalysed by diaminohydroxyphosphoribosylaminopyrimidine deaminase / 5-amino-6-(5-phosphoribosylamino)uracil reductase: ribD.
4. 5-Amino-6-(5'-phospho-D-ribitylamino)uracil => 5-Amino-6-(1-D-ribitylamino)uracil. Reaction R07280.
5. New starting compound: D-Ribulose 5-phosphate => L-3,4-Dihydroxybutan-2-one 4-phosphate. D-Ribulose 5-phosphate <=> L-3,4-Dihydroxybutan-2-one 4-phosphate + Formate (R07281, EC 4.1.99.12). Catalysed by 3,4-dihydroxy 2-butanone 4-phosphate synthase / GTP cyclohydrolase II: ribBA.
6. 5-Amino-6-(1-D-ribitylamino)uracil + L-3,4-Dihydroxybutan-2-one 4-phosphate => 6,7-Dimethyl-8-(D-ribityl)lumazine. 5-Amino-6-(1-D-ribitylamino)uracil + L-3,4-Dihydroxybutan-2-one 4-phosphate <=> 6,7-Dimethyl-8-(D-ribityl)lumazine + 2 H2O + Orthophosphate (R04457, EC 2.5.1.78). Catalysed by 6,7-dimethyl-8-ribityllumazine synthase: ribH (NCTC13489_01971).
7. 6,7-Dimethyl-8-(D-ribityl)lumazine => Riboflavin. 2 6,7-Dimethyl-8-(D-ribityl)lumazine <=> Riboflavin + 5-Amino-6-(1-D-ribitylamino)uracil (R00066, EC 2.5.1.9). Catalysed by riboflavin synthase: ribE (NCTC13489_02673).
8. Riboflavin => FMN. ATP + Riboflavin <=> ADP + FMN (R00549, EC 2.7.1.26). Catalysed by riboflavin kinase / FMN adenylyltransferase: ribF (NCTC13489_00708).
9. FMN => FAD. ATP + FMN <=> Diphosphate + FAD (R00161, EC 2.7.7.2). Catalysed by riboflavin kinase / FMN adenylyltransferase: ribF.

[Heme biosynthesis, plants and bacteria, glutamate => heme (module M00121, partly present)]
1. L-Glutamate => L-Glutamyl-tRNA(Glu). tRNA(Glu) + L-Glutamate + ATP <=> L-Glutamyl-tRNA(Glu) + Diphosphate + AMP (R05578, EC 6.1.1.17). Catalysed by glutamyl-tRNA synthetase: gltX (NCTC13489_02687).
2. L-Glutamyl-tRNA(Glu) => (S)-4-Amino-5-oxopentanoate. L-Glutamyl-tRNA(Glu) + NADPH + H+ <=> (S)-4-Amino-5-oxopentanoate + tRNA(Glu) + NADP+ (R04109, EC 1.2.1.70). Catalysed by glutamyl-tRNA reductase: hemA (NCTC13489_02117).
3. (S)-4-Amino-5-oxopentanoate => 5-Aminolevulinate. 5-Aminolevulinate <=> (S)-4-Amino-5-oxopentanoate (R02272, EC 5.4.3.8). Catalysed by glutamate-1-semialdehyde 2,1-aminomutase: hemL (NCTC13489_02742).
4. 5-Aminolevulinate => Porphobilinogen. 2 5-Aminolevulinate <=> Porphobilinogen + 2 H2O (R00036, EC 4.2.1.24). Catalysed by porphobilinogen synthase: hemB (NCTC13489_02858).
5. Porphobilinogen => Hydroxymethylbilane. 4 Porphobilinogen + H2O <=> Hydroxymethylbilane + 4 Ammonia (R00084, EC 2.5.1.61). Catalysed by hydroxymethylbilane synthase: hemC (NCTC13489_02116).
6. Hydroxymethylbilane => Uroporphyrinogen III. Reaction R03165.
7. Uroporphyrinogen III => Coproporphyrinogen III. Uroporphyrinogen III <=> Coproporphyrinogen III + 4 CO2 (R03197, EC 4.1.1.37). Catalysed by uroporphyrinogen decarboxylase: hemE (NCTC13489_02114).
8. Coproporphyrinogen III => Protoporphyrinogen IX. Coproporphyrinogen III + 2 S-Adenosyl-L-methionine <=> Protoporphyrinogen IX + 2 CO2 + 2 L-Methionine + 2 5'-Deoxyadenosine (R06895, EC 1.3.98.3). Catalysed by oxygen-independent coproporphyrinogen III oxidase: hemN_1 (NCTC13489_00147).
9. Protoporphyrinogen IX => Protoporphyrin. Reaction R03222 or R09489 or R12605.
10. Protoporphyrin => Heme. Protoporphyrin + Fe2+ <=> Heme + 2 H+ (R00310, EC 4.98.1.1). Catalysed by protoporphyrin/coproporphyrin ferrochelatase: hemH (NCTC13489_01617).

[Pimeloyl-ACP biosynthesis, BioC-BioH pathway, malonyl-ACP => pimeloyl-ACP (module M00572, partly present)]
1. Malonyl-[acyl-carrier protein] => Malonyl-[acp] methyl ester. Reaction R09543.
2. Malonyl-[acp] methyl ester => 3-Ketoglutaryl-[acp] methyl ester. Malonyl-[acp] methyl ester + Malonyl-[acyl-carrier protein] <=> 3-Ketoglutaryl-[acp] methyl ester + CO2 + Acyl-carrier protein (R10115, EC 2.3.1.179, 2.3.1.41). Catalysed by 3-oxoacyl-[acyl-carrier-protein] synthase I: fabB (NCTC13489_01024); 3-oxoacyl-[acyl-carrier-protein] synthase II: fabF (NCTC13489_02491).
3. 3-Ketoglutaryl-[acp] methyl ester => 3-Hydroxyglutaryl-[acp] methyl ester. 3-Ketoglutaryl-[acp] methyl ester + NADPH + H+ <=> 3-Hydroxyglutaryl-[acp] methyl ester + NADP+ (R10116, EC 1.1.1.100). Catalysed by 3-oxoacyl-[acyl-carrier protein] reductase: fabG1 (NCTC13489_00921), fabG_2 (NCTC13489_01889), fabG_3 (NCTC13489_02178).
4. 3-Hydroxyglutaryl-[acp] methyl ester => Enoylglutaryl-[acp] methyl ester. 3-Hydroxyglutaryl-[acp] methyl ester <=> Enoylglutaryl-[acp] methyl ester + H2O (R10117, EC 4.2.1.59). Catalysed by 3-hydroxyacyl-[acyl-carrier-protein] dehydratase: fabZ (NCTC13489_01023).
5. Enoylglutaryl-[acp] methyl ester => Glutaryl-[acp] methyl ester. Enoylglutaryl-[acp] methyl ester + NADPH + H+ <=> Glutaryl-[acp] methyl ester + NADP+ (R10118, EC 1.3.1.10). Catalysed by enoyl-[acyl-carrier protein] reductase I: fabI (NCTC13489_01962).
6. Glutaryl-[acp] methyl ester => 3-Ketopimeloyl-[acp] methyl ester. Glutaryl-[acp] methyl ester + Malonyl-[acyl-carrier protein] <=> 3-Ketopimeloyl-[acp] methyl ester + CO2 + Acyl-carrier protein (R10119, EC 2.3.1.179, 2.3.1.41). Catalysed by 3-oxoacyl-[acyl-carrier-protein] synthase I: fabB; 3-oxoacyl-[acyl-carrier-protein] synthase II: fabF.
7. 3-Ketopimeloyl-[acp] methyl ester => 3-Hydroxypimeloyl-[acp] methyl ester. 3-Ketopimeloyl-[acp] methyl ester + NADPH + H+ <=> 3-Hydroxypimeloyl-[acp] methyl ester + NADP+ (R10120, EC 1.1.1.100). Catalysed by 3-oxoacyl-[acyl-carrier protein] reductase: fabG1, fabG_2, fabG_3.
8. 3-Hydroxypimeloyl-[acp] methyl ester => Enoylpimeloyl-[acp] methyl ester. 3-Hydroxypimeloyl-[acp] methyl ester <=> Enoylpimeloyl-[acp] methyl ester + H2O (R10121, EC 4.2.1.59). Catalysed by 3-hydroxyacyl-[acyl-carrier-protein] dehydratase: fabZ.
9. Enoylpimeloyl-[acp] methyl ester => Pimeloyl-[acyl-carrier protein] methyl ester. Enoylpimeloyl-[acp] methyl ester + NADPH + H+ <=> Pimeloyl-[acyl-carrier protein] methyl ester + NADP+ (R10122, EC 1.3.1.10). Catalysed by enoyl-[acyl-carrier protein] reductase I: fabI.
10. Pimeloyl-[acyl-carrier protein] methyl ester => Pimeloyl-[acyl-carrier protein]. Reaction R09725.

[Menaquinone biosynthesis, chorismate (+ polyprenyl-PP) => menaquinol (module M00116, partly present)]
1. Chorismate <=> Isochorismate. Reaction R01717.
2. Isochorismate => 2-Succinyl-5-enolpyruvyl-6-hydroxy-3-cyclohexene-1-carboxylate. Isochorismate + 2-Oxoglutarate <=> 2-Succinyl-5-enolpyruvyl-6-hydroxy-3-cyclohexene-1-carboxylate + CO2 (R08165, EC 2.2.1.9). Catalysed by 2-succinyl-5-enolpyruvyl-6-hydroxy-3-cyclohexene-1-carboxylate synthase: menD (NCTC13489_02007).
3. 2-Succinyl-5-enolpyruvyl-6-hydroxy-3-cyclohexene-1-carboxylate => (1R,6R)-6-Hydroxy-2-succinylcyclohexa-2,4-diene-1-carboxylate. Reaction R08166.
4. (1R,6R)-6-Hydroxy-2-succinylcyclohexa-2,4-diene-1-carboxylate => 2-Succinylbenzoate. 2-Succinylbenzoate + H2O <=> (1R,6R)-6-Hydroxy-2-succinylcyclohexa-2,4-diene-1-carboxylate (R04031, EC 4.2.1.113). Catalysed by o-succinylbenzoate synthase: ykfB (NCTC13489_02788).
5. 2-Succinylbenzoate => 2-Succinylbenzoyl-CoA. ATP + 2-Succinylbenzoate + CoA <=> AMP + Diphosphate + 2-Succinylbenzoyl-CoA (R04030, EC 6.2.1.26). Catalysed by o-succinylbenzoate---CoA ligase: menE (NCTC13489_02468).
6. 2-Succinylbenzoyl-CoA => 1,4-Dihydroxy-2-naphthoyl-CoA. 2-Succinylbenzoyl-CoA <=> 1,4-Dihydroxy-2-naphthoyl-CoA + H2O (R07263, EC 4.1.3.36). Catalysed by naphthoate synthase: menB (NCTC13489_00847).
7. 1,4-Dihydroxy-2-naphthoyl-CoA => 1,4-Dihydroxy-2-naphthoate. 1,4-Dihydroxy-2-naphthoyl-CoA + H2O <=> 1,4-Dihydroxy-2-naphthoate + CoA (R07262, EC 3.1.2.28). Catalysed by 1,4-dihydroxy-2-naphthoyl-CoA hydrolase: ydiI (NCTC13489_02905).
8. 1,4-Dihydroxy-2-naphthoate + all-trans-Polyprenyl diphosphate => Demethylmenaquinol. all-trans-Polyprenyl diphosphate + 1,4-Dihydroxy-2-naphthoate <=> Demethylmenaquinol + Diphosphate + CO2 (R10757, EC 2.5.1.74). Catalysed by 1,4-dihydroxy-2-naphthoate polyprenyltransferase: menA (NCTC13489_00846).
9. Demethylmenaquinol => Menaquinol. Demethylmenaquinol + S-Adenosyl-L-methionine <=> Menaquinol + S-Adenosyl-L-homocysteine (R09736, EC 2.1.1.163). Catalysed by demethylmenaquinone methyltransferase / 2-methoxy-6-polyprenyl-1,4-benzoquinol methylase: ubiE_2 (NCTC13489_01403).

[Tetrahydrofolate biosynthesis, mediated by ribA and trpF, GTP => THF (module M00840, partly present)]
1. GTP => 2,5-Diamino-6-(5-phospho-D-ribosylamino)pyrimidin-4(3H)-one. Reaction R00425 (ribA, ribBA), as in step 1 of module M00125.
2. 2,5-Diamino-6-(5-phospho-D-ribosylamino)pyrimidin-4(3H)-one => Dihydroneopterin phosphate. Reaction R11072.
3. Dihydroneopterin phosphate => 7,8-Dihydroneopterin. Reaction R04621.
4. 7,8-Dihydroneopterin => 6-(Hydroxymethyl)-7,8-dihydropterin. 7,8-Dihydroneopterin <=> Glycolaldehyde + 6-(Hydroxymethyl)-7,8-dihydropterin (R03504, EC 4.1.2.25). Catalysed by 7,8-dihydroneopterin aldolase/epimerase/oxygenase: folB (NCTC13489_01609); dihydroneopterin aldolase / 2-amino-4-hydroxy-6-hydroxymethyldihydropteridine diphosphokinase: sulD (NCTC13489_01276).
5. 6-(Hydroxymethyl)-7,8-dihydropterin => 6-Hydroxymethyl-7,8-dihydropterin diphosphate. ATP + 6-(Hydroxymethyl)-7,8-dihydropterin <=> AMP + 6-Hydroxymethyl-7,8-dihydropterin diphosphate (R03503, EC 2.7.6.3). Catalysed by 2-amino-4-hydroxy-6-hydroxymethyldihydropteridine diphosphokinase: folK (NCTC13489_02663); dihydroneopterin aldolase / 2-amino-4-hydroxy-6-hydroxymethyldihydropteridine diphosphokinase: sulD.
6. From the product of step 4: 6-(Hydroxymethyl)-7,8-dihydropterin => Dihydropteroate. 6-(Hydroxymethyl)-7,8-dihydropterin + 4-Aminobenzoate <=> Dihydropteroate + H2O (R03066, EC 2.5.1.15). Catalysed by dihydropteroate synthase: folP (NCTC13489_00866).
7. From the product of step 5: 6-Hydroxymethyl-7,8-dihydropterin diphosphate => Dihydropteroate. 6-Hydroxymethyl-7,8-dihydropterin diphosphate + 4-Aminobenzoate <=> Diphosphate + Dihydropteroate (R03067, EC 2.5.1.15). Catalysed by dihydropteroate synthase: folP.
8. Dihydropteroate => Dihydrofolate. ATP + Dihydropteroate + L-Glutamate <=> ADP + Orthophosphate + Dihydrofolate (R02237, EC 6.3.2.12, 6.3.2.17). Catalysed by dihydrofolate synthase / folylpolyglutamate synthase: fgs (NCTC13489_02073).
9. Dihydrofolate <=> Tetrahydrofolate. Tetrahydrofolate + NAD+ <=> Dihydrofolate + NADH + H+ (R00936, EC 1.5.1.3). Catalysed by dihydrofolate reductase: dhfrIII (NCTC13489_02647). Alternatively: Tetrahydrofolate + NADP+ <=> Dihydrofolate + NADPH + H+ (R00939, EC 1.5.1.3). Catalysed by dihydrofolate reductase: dhfrIII.

[Pantothenate biosynthesis, valine/L-aspartate => pantothenate (module M00119, partly present)]
1. L-Valine <=> 3-Methyl-2-oxobutanoic acid. L-Valine + 2-Oxoglutarate <=> 3-Methyl-2-oxobutanoic acid + L-Glutamate (R01214, EC 2.6.1.42). Catalysed by branched-chain amino acid aminotransferase: ilvK (NCTC13489_00786).
2. 3-Methyl-2-oxobutanoic acid => 2-Dehydropantoate. 5,10-Methylenetetrahydrofolate + 3-Methyl-2-oxobutanoic acid + H2O <=> Tetrahydrofolate + 2-Dehydropantoate (R01226, EC 2.1.2.11). Catalysed by 3-methyl-2-oxobutanoate hydroxymethyltransferase: panB (NCTC13489_02373).
3. 2-Dehydropantoate => (R)-Pantoate. Reaction R02472.
4. New starting compound: L-Aspartate => beta-Alanine. L-Aspartate <=> beta-Alanine + CO2 (R00489, EC 4.1.1.11). Catalysed by aspartate 1-decarboxylase: panD (NCTC13489_01152).
5. (R)-Pantoate + beta-Alanine => Pantothenate. ATP + (R)-Pantoate + beta-Alanine <=> AMP + Diphosphate + Pantothenate (R02473, EC 6.3.2.1). Catalysed by pantoate--beta-alanine ligase: panC (NCTC13489_02763).

[Further reactions]
- Thiamin monophosphate => Thiamin diphosphate. ATP + Thiamin monophosphate <=> ADP + Thiamin diphosphate (R00617, EC 2.7.4.16). Catalysed by thiamine-monophosphate kinase: thiL (NCTC13489_02040).
- 2-Methoxy-6-all-trans-polyprenyl-1,4-benzoquinol => 5-Methoxy-2-methyl-3-(all-trans-polyprenyl)benzene-1,4-diol. S-Adenosyl-L-methionine + 2-Methoxy-6-all-trans-polyprenyl-1,4-benzoquinol <=> S-Adenosyl-L-homocysteine + 5-Methoxy-2-methyl-3-(all-trans-polyprenyl)benzene-1,4-diol (R09737, EC 2.1.1.201). Catalysed by demethylmenaquinone methyltransferase / 2-methoxy-6-polyprenyl-1,4-benzoquinol methylase: ubiE_2.
- Cob(II)yrinate a,c diamide => Adenosyl cobyrinate a,c diamide. 2 ATP + 2 Cob(II)yrinate a,c diamide + [Reduced NADPH---hemoprotein reductase] <=> 2 Triphosphate + 2 Adenosyl cobyrinate a,c diamide + [Oxidized NADPH---hemoprotein reductase] (R12184, EC 2.5.1.17). Catalysed by cob(I)alamin adenosyltransferase: yvqK (NCTC13489_01736).
- Coproporphyrin III => Fe-coproporphyrin III. Fe-coproporphyrin III + 2 H+ <=> Coproporphyrin III + Fe2+ (R11329, EC 4.99.1.9). Catalysed by protoporphyrin/coproporphyrin ferrochelatase: hemH.
- D-Fructose 6-phosphate => D-Mannose 6-phosphate. D-Mannose 6-phosphate <=> D-Fructose 6-phosphate (R00772, EC 5.3.1.8). Catalysed by mannose-6-phosphate isomerase: manC1 (NCTC13489_02686).
- UDP-glucose => UDP-glucuronate. UDP-glucose + H2O + 2 NAD+ <=> UDP-glucuronate + 2 NADH + 2 H+ (R00286, EC 1.1.1.22). Catalysed by UDPglucose 6-dehydrogenase: ugd (NCTC13489_01588), tuaD_2 (NCTC13489_01874).
- 2-Oxo-3-hydroxy-4-phosphobutanoate <=> O-Phospho-4-hydroxy-L-threonine. O-Phospho-4-hydroxy-L-threonine + 2-Oxoglutarate <=> 2-Oxo-3-hydroxy-4-phosphobutanoate + L-Glutamate (R05085, EC 2.6.1.52). Catalysed by phosphoserine aminotransferase: serC (NCTC13489_00450).
- 3-Amino-2-oxopropyl phosphate => Pyridoxine phosphate. 3-Amino-2-oxopropyl phosphate + 1-Deoxy-D-xylulose 5-phosphate <=> Pyridoxine phosphate + Orthophosphate + 2 H2O (R05838, EC 2.6.99.2). Catalysed by pyridoxine 5-phosphate synthase: pdxJ (NCTC13489_02837).
- Pyridoxine phosphate => Pyridoxal phosphate. Pyridoxine phosphate + Oxygen <=> Hydrogen peroxide + Pyridoxal phosphate (R00278, EC 1.4.3.5). Catalysed by pyridoxamine 5'-phosphate oxidase: pdxH (NCTC13489_01154).
- Thiamine => Thiamin diphosphate. ATP + Thiamine <=> AMP + Thiamin diphosphate (R00619, EC 2.7.6.2). Catalysed by thiamine pyrophosphokinase: thiN (NCTC13489_01735).
- L-Glutamine => Carbamoyl phosphate. 2 ATP + L-Glutamine + HCO3- + H2O <=> 2 ADP + Orthophosphate + L-Glutamate + Carbamoyl phosphate (R00575, EC 6.3.5.5). Catalysed by carbamoyl-phosphate synthase large subunit: carB (NCTC13489_00412); carbamoyl-phosphate synthase small subunit: carA (NCTC13489_00411).
- Carbamoyl phosphate => N-Carbamoyl-L-aspartate. Carbamoyl phosphate + L-Aspartate <=> Orthophosphate + N-Carbamoyl-L-aspartate (R01397, EC 2.1.3.2). Catalysed by aspartate carbamoyltransferase catalytic subunit: pyrB (NCTC13489_00410).
- N-Carbamoyl-L-aspartate => (S)-Dihydroorotate. (S)-Dihydroorotate + H2O <=> N-Carbamoyl-L-aspartate (R01993, EC 3.5.2.3). Catalysed by dihydroorotase: pyrC (NCTC13489_02450).
- (S)-Dihydroorotate => Orotate. (S)-Dihydroorotate + Quinone <=> Orotate + Hydroquinone (R01868, EC 1.3.5.2). Catalysed by dihydroorotate dehydrogenase: pyrD (NCTC13489_02056).
- Orotate + 5-Phospho-alpha-D-ribose 1-diphosphate => Orotidine 5'-phosphate. Orotidine 5'-phosphate + Diphosphate <=> Orotate + 5-Phospho-alpha-D-ribose 1-diphosphate (R01870, EC 2.4.2.10). Catalysed by uridine monophosphate synthetase: pyrE (NCTC13489_01131).
- Orotidine 5'-phosphate => UMP. Orotidine 5'-phosphate <=> UMP + CO2 (R00965, EC 4.1.1.23). Catalysed by uridine monophosphate synthetase: pyrE.
- 3-Aminopropanal => beta-Alanine. 3-Aminopropanal + NAD+ + H2O <=> beta-Alanine + NADH + H+ (R00904, EC 1.2.1.3). Catalysed by aldehyde dehydrogenase (NAD+): calB (NCTC13489_00251), aldA (NCTC13489_02865).
- Chorismate => 4-Amino-4-deoxychorismate. Chorismate + L-Glutamine <=> 4-Amino-4-deoxychorismate + L-Glutamate (R01716, EC 2.6.1.85). Catalysed by para-aminobenzoate synthetase component I: pabB (NCTC13489_02005).
- GTP => 7,8-Dihydroneopterin 3'-triphosphate. GTP + H2O <=> 7,8-Dihydroneopterin 3'-triphosphate + Formate (R00424, EC 3.5.4.16). Catalysed by GTP cyclohydrolase IA: folE (NCTC13489_01692).
- 7,8-Dihydroneopterin 3'-triphosphate => 6-Pyruvoyltetrahydropterin. 7,8-Dihydroneopterin 3'-triphosphate <=> 6-Pyruvoyltetrahydropterin + Triphosphate (R04286, EC 4.2.3.12). Catalysed by 6-pyruvoyltetrahydropterin/6-carboxytetrahydropterin synthase: NCTC13489_01192.
- NAD+ => NADP+. ATP + NAD+ <=> ADP + NADP+ (R00104, EC 2.7.1.23). Catalysed by NAD+ kinase: ppnK (NCTC13489_02263).
- Dihydrofolate <=> Folate. Dihydrofolate + NAD+ <=> Folate + NADH + H+ (R02235, EC 1.5.1.3). Catalysed by dihydrofolate reductase: dhfrIII.
- Folate => Tetrahydrofolate. Tetrahydrofolate + 2 NAD+ <=> Folate + 2 NADH + 2 H+ (R00937, EC 1.5.1.3). Catalysed by dihydrofolate reductase: dhfrIII.
- Tetrahydrofolate <=> THF-L-glutamate. ATP + Tetrahydrofolate + L-Glutamate <=> ADP + Orthophosphate + THF-L-glutamate (R00942, EC 6.3.2.17). Catalysed by dihydrofolate synthase / folylpolyglutamate synthase: fgs.
- Folate => Tetrahydrofolate. Tetrahydrofolate + 2 NADP+ <=> Folate + 2 NADPH + 2 H+ (R00940, EC 1.5.1.3). Catalysed by dihydrofolate reductase: dhfrIII.
- Dihydrofolate <=> Folate. Dihydrofolate + NADP+ <=> Folate + NADPH + H+ (R02236, EC 1.5.1.3). Catalysed by dihydrofolate reductase: dhfrIII.
- UDP-glucuronate <=> UDP-D-galacturonate (R01385, EC 5.1.3.6). Catalysed by UDP-glucuronate 4-epimerase: rfbB_2 (NCTC13489_01587), rfbB_3 (NCTC13489_02252).
- Enzyme N6-(dihydrolipoyl)lysine <=> Enzyme N6-(lipoyl)lysine. Enzyme N6-(dihydrolipoyl)lysine + NAD+ <=> Enzyme N6-(lipoyl)lysine + NADH + H+ (R07618, EC 1.8.1.4). Catalysed by dihydrolipoyl dehydrogenase: pdhD (NCTC13489_00438), NCTC13489_00616.
- L-Methionine => S-Adenosyl-L-methionine. Orthophosphate + Diphosphate + S-Adenosyl-L-methionine <=> ATP + L-Methionine + H2O (R00177, EC 2.5.1.6). Catalysed by S-adenosylmethionine synthetase: metK (NCTC13489_02394).
- Nicotinate => Nicotinate D-ribonucleotide. Nicotinate D-ribonucleotide + Diphosphate + ADP + Orthophosphate <=> Nicotinate + 5-Phospho-alpha-D-ribose 1-diphosphate + ATP + H2O + H+ (R01724, EC 6.3.4.21). Catalysed by nicotinate phosphoribosyltransferase: pncB2 (NCTC13489_01749).
- Cob(I)alamin => Cobamide coenzyme. ATP + Cob(I)alamin <=> Triphosphate + Cobamide coenzyme (R01492, EC 2.5.1.17). Catalysed by cob(I)alamin adenosyltransferase: yvqK.
- Biopterin => Tetrahydrobiopterin. Tetrahydrobiopterin + 2 NADP+ <=> Biopterin + 2 NADPH + 2 H+ (R01812, EC 1.5.1.33). Catalysed by pteridine reductase: folM (NCTC13489_01277).
- 3-(4-Hydroxyphenyl)pyruvate => Homogentisate. 3-(4-Hydroxyphenyl)pyruvate + Oxygen <=> Homogentisate + CO2 (R02521, EC 1.13.11.27). Catalysed by 4-hydroxyphenylpyruvate dioxygenase: hpd (NCTC13489_01434).
- L-Cysteine => [Enzyme]-S-sulfanylcysteine. [Enzyme]-cysteine + L-Cysteine <=> [Enzyme]-S-sulfanylcysteine + L-Alanine (R07460, EC 2.8.1.7). Catalysed by cysteine desulfurase: iscS (NCTC13489_00234).
- Octanoic acid => [Lipoyl-carrier protein E2]-N6-octanoyl-L-lysine. ATP + Octanoic acid + Lipoyl-carrier protein E2 <=> [Lipoyl-carrier protein E2]-N6-octanoyl-L-lysine + AMP + Diphosphate (R12429, EC 6.3.1.20). Catalysed by lipoate---protein ligase: lplJ (NCTC13489_01558).
- Biopterin => 7,8-Dihydrobiopterin. 7,8-Dihydrobiopterin + NADP+ <=> Biopterin + NADPH + H+ (R12644, EC 1.5.1.33). Catalysed by pteridine reductase: folM.
- 7,8-Dihydrobiopterin => Tetrahydrobiopterin. Tetrahydrobiopterin + NADP+ <=> 7,8-Dihydrobiopterin + NADPH + H+ (R11765, EC 1.5.1.3, 1.5.1.33). Catalysed by dihydrofolate reductase: dhfrIII; pteridine reductase: folM.
- THF-polyglutamate <=> THF-polyglutamate. ATP + THF-polyglutamate(n) + L-Glutamate <=> ADP + Orthophosphate + THF-polyglutamate(n+1) (R04241, EC 6.3.2.17). Catalysed by dihydrofolate synthase / folylpolyglutamate synthase: fgs.

[Modules complete in this genome]
- Adenine ribonucleotide biosynthesis, IMP => ADP,ATP (M00049)
- Pyrimidine ribonucleotide biosynthesis, UMP => UDP/UTP,CDP/CTP (M00052)
- C1-unit interconversion, prokaryotes (M00140)
- NAD biosynthesis, aspartate => quinolinate => NAD (M00115)
- Coenzyme A biosynthesis, pantothenate => CoA (M00120)
- Lipoic acid biosynthesis, plants and bacteria, octanoyl-ACP => dihydrolipoyl-E2/H (M00881)
